Taurine and hypotaurine metabolism in Shewanella oneidensis
Subsystem of Shewanella_oneidensis_MR-1_SEED_model (cshenry/fba_tools), a genome-scale metabolic model of Shewanella oneidensis. It holds 4 reactions and 4 genes.
The model file names no subsystems; reactions are grouped by the subsystem or pathway that their identifiers have in BiGG, VMH, KEGG or MetaCyc, so a group may be only a fragment of its pathway.

reaction | equation | compartment | EC | gene rule | PMID
rxn00225_c0: ATP:acetate phosphotransferase | ATP + Acetate <-> ADP + Acetylphosphate | cytosol_0 | 2.7.2.1, 2.7.2.15 | fig|211586.9.peg.2609 | -
rxn00173_c0: acetyl CoA phosphate acetyltransferase | Phosphate + Acetyl-CoA <-> CoA + Acetylphosphate | cytosol_0 | 2.3.1.8 | fig|211586.9.peg.2610 | -
rxn03923_c0: acetyl phosphate sulfite S acetyltransferase acyl phosphate hydrolysing 2 oxoethyl forming | Phosphate + Sulfoacetaldehyde <-> Sulfite + Acetylphosphate | cytosol_0 | 2.3.3.15 | fig|211586.9.peg.311 | -
rxn14301_c0: L-arginine:taurine amidinotransferase | L-Arginine + Taurine <-> Ornithine + Taurocyamine | cytosol_0 | 2.1.4.1 | fig|211586.9.peg.3200 | -